Fructose and mannose metabolism in Streptococcus agalactiae STIR CD 26
Subsystem of AGORA2 Streptococcus agalactiae STIR CD 26, a genome-scale metabolic model of Streptococcus agalactiae STIR CD 26, version 2.01. It holds 17 reactions and 27 genes.

reaction | equation | compartment | EC | gene rule | PMID
ATP:erythritol 4-phosphotransferase | ATP + Erythritol <-> ADP + D-Erythritol 4-phosphate | cytosol | - | SAG0130_RS120290 or glpK [WP_000093527.1] | -
Fructose-2, 6-Bisphosphate 2-Phosphatase | beta-D-fructofuranose 2,6-bisphosphate(4-) + H2O -> D-Fructose 6-phosphate + phosphate | cytosol | 3.1.3.46 | SAG0130_RS111110 | -
ADP:D-fructose-6-phosphate 1-phosphotransferase | ADP + D-Fructose 6-phosphate <-> AMP + D-Fructose 1,6-bisphosphate + H+ | cytosol | - | SAG0130_RS115275 or WP_000065857.1 | -
ITP:D-fructose-6-phosphate 1-phosphotransferase | D-Fructose 6-phosphate + ITP(3-) <-> D-Fructose 1,6-bisphosphate + H+ + IDP(3-) | cytosol | - | SAG0130_RS113975 | -
D-Fructose-6-phosphate D-erythrose-4-phosphate-lyase | D-Fructose 6-phosphate + phosphate -> Acetyl phosphate + D-Erythrose 4-phosphate + H2O | cytosol | 4.1.2.22 | SAG0130_RS113840 | -
Mannose-6-Phosphate Isomerase | D-Mannose 6-phosphate <-> D-Fructose 6-phosphate | cytosol | 5.3.1.8 | SAG0130_RS114630 or WP_001294263.1 or SAG0130_RS114460 | -
UTP:D-Fructose-6-Phosphate 1-Phosphotransferase | D-Fructose 6-phosphate + UTP -> D-Fructose 1,6-bisphosphate + H+ + UDP | cytosol | - | SAG0130_RS113975 | -
Fucokinase | ATP + L-fucose -> ADP + L-Fucose 1-phosphate + H+ | cytosol | 2.7.1.52 | SAG0130_RS111180 or WP_000640758.1 | -
Alpha-galactosidase (EC 3.2.1.22) | H2O + mannotriose (beta-1,4) <-> D-Galactose + Melibiose | cytosol | 3.2.1.22 | SAG0130_RS118505 or WP_001122132.1 | -
Rhamnulose-1-phosphate aldolase | L-Rhamnulose 1-phosphate <-> Dihydroxyacetone phosphate + (S)-lactaldehyde | cytosol | 4.1.2.19 | (SAG0130_RS118545 or WP_000221976.1) or SAG0130_RS113840 | -
D-Fructose 1-Phosphate D-Glyceraldehyde-3-Phosphate-Lyase | D-Fructose 1-phosphate <-> Dihydroxyacetone phosphate + D-Glyceraldehyde | cytosol | 4.1.2.13 | SAG0130_RS115235 | -
Triokinase | ATP + D-Glyceraldehyde -> ADP + Glyceraldehyde 3-phosphate + H+ | cytosol | 2.7.1.28 | SAG0130_RS112890 or WP_000869908.1 or SAG0130_RS0110515 | -
salicylaldehyde:NAD+ oxidoreductase | H2O + NAD+ + Salicylaldehyde <-> 2 H+ + NADH + Salicylic acid, o-Hydroxybenzoic acid | cytosol | - | SAG0130_RS112090 or WP_000542450.1 | -
xylose isomerase | D-glucose <-> D-Fructose | cytosol | 5.3.1.5 | QOR44_RS02235 [WP_000148892.1] or SAG0130_RS116400 | -
Hexokinase (D-Fructose:ATP) | ATP + D-Fructose -> ADP + D-Fructose 6-phosphate + H+ | cytosol | 2.7.1.1, 2.7.1.4 | WP_000164273.1 or SAG0130_RS114455 | -
Ketohexokinase | ATP + D-Fructose -> ADP + D-Fructose 1-phosphate + H+ | cytosol | 2.7.1.3 | SAG0130_RS115780 | -
UTP:D-Tagatose 6-phosphate 1-phosphotransferase | D-Tagatose 6-phosphate + UTP <-> H+ + D-Tagatose 1,6-biphosphate + UDP | cytosol | - | SAG0130_RS113975 | -

Genes: SAG0130_RS115275, WP_000065857.1, SAG0130_RS120290, glpK, SAG0130_RS113840, SAG0130_RS115235, SAG0130_RS111110, SAG0130_RS111180, WP_000640758.1, WP_000164273.1, SAG0130_RS114455, SAG0130_RS113975, SAG0130_RS115780, SAG0130_RS114630, WP_001294263.1, SAG0130_RS114460, SAG0130_RS118505, WP_001122132.1, SAG0130_RS118545, WP_000221976.1, SAG0130_RS112090, WP_000542450.1, SAG0130_RS112890, WP_000869908.1, SAG0130_RS0110515, QOR44_RS02235, SAG0130_RS116400